Streptomycin biosynthesis in Lacticaseibacillus paracasei subsp. paracasei Lpp48
Subsystem of Lactobacillus paracasei subsp. paracasei Lpp48 (Tjmoutinho/Lactobacillus), a genome-scale metabolic model of Lacticaseibacillus paracasei subsp. paracasei Lpp48. It holds 7 reactions and 7 genes.
The model file names no subsystems; reactions are grouped by the subsystem or pathway that their identifiers have in BiGG, VMH, KEGG or MetaCyc, so a group may be only a fragment of its pathway.

reaction | equation | compartment | EC | gene rule | PMID
rxn01675_c: dTTP:alpha-D-glucose-1-phosphate thymidylyltransferase | Glucose-1-phosphate + TTP <=> PPi + dTDPglucose | cytosol | 2.7.7.24 | 1256217_._3_._peg_._336 | -
rxn01997_c: dTDPglucose 4,6-hydro-lyase | dTDPglucose => H2O + dTDP-4-oxo-6-deoxy-D-glucose | cytosol | 4.2.1.46 | 1256217_._3_._peg_._334 | -
rxn02000_c: dTDP-4-dehydro-6-deoxy-D-glucose 3,5-epimerase | dTDP-4-oxo-6-deoxy-D-glucose <=> dTDP-4-oxo-L-rhamnose | cytosol | 5.1.3.13 | 1256217_._3_._peg_._335 | -
rxn02003_c: dTDP-6-deoxy-L-mannose:NADP+ 4-oxidoreductase | NADP + dTDP-rhamnose <=> NADPH + H+ + dTDP-4-oxo-L-rhamnose | cytosol | 1.1.1.133 | 1256217_._3_._peg_._333 or 1256217_._3_._peg_._333 | -
rxn00883_c: 1D-myo-Inositol 3-phosphate phosphohydrolase | H2O + Inositol 3-phosphate => Phosphate + L-Inositol | cytosol | 3.1.3.25 | 1256217_._3_._peg_._286 | -
rxn01593_c: ATP:streptomycin 6-phosphotransferase | ATP + Streptomycin <=> ADP + Streptomycin 6-phosphate | cytosol | 2.7.1.72 | 1256217_._3_._peg_._21 | -
rxn00216_c: ATP:D-glucose 6-phosphotransferase | ATP + D-Glucose <=> ADP + H+ + D-glucose-6-phosphate | cytosol | 2.7.1.1, 2.7.1.2 | 1256217_._3_._peg_._723 | -

Genes: 1256217_._3_._peg_._335, 1256217_._3_._peg_._334, 1256217_._3_._peg_._336, 1256217_._3_._peg_._286, 1256217_._3_._peg_._21, 1256217_._3_._peg_._723, 1256217_._3_._peg_._333